Folate Metabolism in Pseudomonas stutzeri 28a24
Subsystem of EMBL GEMs Pseudomonas stutzeri 28a24, a genome-scale metabolic model of Pseudomonas stutzeri 28a24. It holds 8 reactions and 13 genes.
The model file names no subsystems; reactions are grouped by the subsystem or pathway that their identifiers have in BiGG, VMH, KEGG or MetaCyc, so a group may be only a fragment of its pathway.

1. Glycolaldehyde dehydrogenase (GCALDD), EC 1.2.1.21
   Glycolaldehyde + H2O + NAD+ -> Glycolate + 2 H+ + NADH  (cytosol)
   Genes: WP_025241536.1 or WP_025241912.1

2. 2-amino-4-hydroxy-6-hydroxymethyldihydropteridine diphosphokinase (HPPK)
   ATP + 2 Amino 4 hydroxy 6 hydroxymethyl 7 8 dihydropteridine -> AMP + H+ + 2 Amino 4 hydroxy 6 hydroxymethyl 7 8 dihydropteridine diphosphate  (cytosol)
   Genes: WP_025240259.1 or WP_025240612.1

3. Dihydropteroate synthase (FOLD3), EC 2.5.1.15
   4-Aminobenzoate + 2 Amino 4 hydroxy 6 hydroxymethyl 7 8 dihydropteridine diphosphate -> Dihydropteroate + Diphosphate  (cytosol)
   Genes: WP_025240259.1 or WP_025240591.1

4. Formyltetrahydrofolate deformylase (FTHFD), EC 3.5.1.10
   10-Formyltetrahydrofolate + H2O -> Formate + H+ + 5,6,7,8-Tetrahydrofolate  (cytosol)
   Genes: WP_025240417.1 or WP_025240687.1

5. Glycine Cleavage System (GLYCL), EC 2.1.2.10
   Glycine + NAD+ + 5,6,7,8-Tetrahydrofolate -> CO2 + 5,10-Methylenetetrahydrofolate + NADH + Ammonium  (cytosol)
   Genes: WP_025241378.1 and WP_025243502.1 and WP_025243503.1 and WP_025243504.1

6. Methylenetetrahydrofolate dehydrogenase (NADP) (MTHFD), EC 1.5.1.5
   5,10-Methylenetetrahydrofolate + NADP+ <-> 5,10-Methenyltetrahydrofolate + NADPH  (cytosol)
   Genes: WP_025241931.1

7. Methenyltetrahydrofolate cyclohydrolase (MTHFC), EC 3.5.4.9
   H2O + 5,10-Methenyltetrahydrofolate <-> 10-Formyltetrahydrofolate + H+  (cytosol)
   Genes: WP_025241931.1

8. 5 10 methylenetetrahydrofolatereductase  NADPH (MTHFR3), EC 1.5.1.20
   2 H+ + 5,10-Methylenetetrahydrofolate + NADPH -> 5-Methyltetrahydrofolate + NADP+  (cytosol)
   Genes: WP_025243389.1